One subsystem of P.put_malonate (SBGlab/introduccion_a_FLYCOP), a genome-scale metabolic model of Pseudomonas putida KT2440: 3 reactions and 4 genes.
The model file names no subsystems; reactions are grouped by the subsystem or pathway that their identifiers have in BiGG, VMH, KEGG or MetaCyc, so a group may be only a fragment of its pathway.

- H+ + 5-Hydroxy-2-oxo-4-ureido-2,5-dihydro-1H-imidazole-5-carboxylate => Allantoin + CO2 in the cytosol. 2 oxo 4 hydroxy 4 carboxy 5 ureidoimidazoline decarboxylase  alltn R producing, encoded by PP_s0001.
- Allantoin (alltn_R[c]) <=> Allantoin (alltn[c]) in the cytosol. Allantoin racemase, encoded by PP_4310.
- 3-Ureidoisobutyrate + 2 H+ + H2O => L-3-Amino-isobutanoate + CO2 + Ammonium in the cytosol. Beta ureidopropionase, encoded by PP_0614 or PP_4034.

Genes: PP_4310, PP_s0001, PP_0614, PP_4034

Subsystem: Alternate Carbon and Nitrogen source, Nucleotide Metabolism